Pentose phosphate pathway - Streptococcus iniae YSFST01-82
KEGG pathway siz00030
Organism: Streptococcus iniae YSFST01-82 (Prokaryotes > Bacteria > Bacilli > Streptococcus)
The steps and any description are KEGG's general ones. This genome's genes are matched to them by orthology.
Class: Metabolism > Carbohydrate metabolism

The pentose phosphate pathway is a process of glucose turnover that produces NADPH as reducing equivalents and pentoses as essential parts of nucleotides. There are two different phases in the pathway. One is irreversible oxidative phase in which glucose-6P is converted to ribulose-5P by oxidative decarboxylation, and NADPH is generated. The other is reversible non-oxidative phase in which phosphorylated sugars are interconverted to generate xylulose-5P, ribulose-5P, and ribose-5P. Phosphoribosyl pyrophosphate (PRPP) formed from ribose-5P is an activated compound used in the biosynthesis of histidine and purine/pyrimidine nucleotides. This pathway map also shows the Entner-Doudoroff pathway where 6-P-gluconate is dehydrated and then cleaved into pyruvate and glyceraldehyde-3P.

## Pentose phosphate pathway, non-oxidative phase, fructose-6P => ribose-5P (module M00007, complete in this genome)
Step 1: D-Fructose 6-phosphate + D-Glyceraldehyde 3-phosphate <=> D-Erythrose 4-phosphate + D-Xylulose 5-phosphate (R01067, EC 2.2.1.1). Catalysed by transketolase: SI82_09725, SI82_09730, SI82_08025.
Step 2: D-Erythrose 4-phosphate + D-Fructose 6-phosphate <=> Sedoheptulose 7-phosphate + D-Glyceraldehyde 3-phosphate. Sedoheptulose 7-phosphate + D-Glyceraldehyde 3-phosphate <=> D-Erythrose 4-phosphate + D-Fructose 6-phosphate (R08575, EC 2.2.1.2). Catalysed by transaldolase: SI82_01025, SI82_08030.
Step 3: Sedoheptulose 7-phosphate + D-Glyceraldehyde 3-phosphate <=> D-Ribose 5-phosphate + D-Xylulose 5-phosphate (R01641, EC 2.2.1.1). Catalysed by transketolase: SI82_09725, SI82_09730, SI82_08025.
Step 4: D-Xylulose 5-phosphate <=> D-Ribulose 5-phosphate. D-Ribulose 5-phosphate <=> D-Xylulose 5-phosphate (R01529, EC 5.1.3.1). Catalysed by ribulose-phosphate 3-epimerase: SI82_09030.
Step 5: D-Ribulose 5-phosphate <=> D-Ribose 5-phosphate. D-Ribose 5-phosphate <=> D-Ribulose 5-phosphate (R01056, EC 5.3.1.6). Catalysed by ribose 5-phosphate isomerase A: SI82_04200.

## Pentose phosphate pathway (Pentose phosphate cycle) (module M00004, partly present)
Step 1: beta-D-Glucose 6-phosphate => D-Glucono-1,5-lactone 6-phosphate. Reaction R02736 or R10907. No gene is listed for this step.
Step 2: D-Glucono-1,5-lactone 6-phosphate => 6-Phospho-D-gluconate. D-Glucono-1,5-lactone 6-phosphate + H2O <=> 6-Phospho-D-gluconate (R02035, EC 3.1.1.31). Catalysed by 6-phosphogluconolactonase: SI82_03930.
Step 3: 6-Phospho-D-gluconate => D-Ribulose 5-phosphate. Reaction R01528 or R10221. No gene is listed for this step.
Step 4: D-Ribulose 5-phosphate <=> D-Xylulose 5-phosphate. Reaction R01529 (SI82_09030), as in step 4 of module M00007.
Step 5: From the product of step 3: D-Ribulose 5-phosphate <=> D-Ribose 5-phosphate. Reaction R01056 (SI82_04200), as in step 5 of module M00007.
Step 6: D-Ribose 5-phosphate + D-Xylulose 5-phosphate <=> Sedoheptulose 7-phosphate + D-Glyceraldehyde 3-phosphate. Reaction R01641 (SI82_09725, SI82_09730, SI82_08025), as in step 3 of module M00007.
Step 7: Sedoheptulose 7-phosphate + D-Glyceraldehyde 3-phosphate <=> D-Erythrose 4-phosphate + D-Fructose 6-phosphate. Reaction R08575 (SI82_01025, SI82_08030), as in step 2 of module M00007.
Step 8: D-Erythrose 4-phosphate + D-Xylulose 5-phosphate <=> D-Fructose 6-phosphate + D-Glyceraldehyde 3-phosphate. Reaction R01067 (SI82_09725, SI82_09730, SI82_08025), as in step 1 of module M00007.
Step 9: D-Fructose 6-phosphate <=> alpha-D-Glucose 6-phosphate. alpha-D-Glucose 6-phosphate <=> D-Fructose 6-phosphate (R13199, EC 5.3.1.9). Catalysed by glucose-6-phosphate isomerase: pgi (SI82_09385).
Step 10: alpha-D-Glucose 6-phosphate <=> beta-D-Glucose 6-phosphate (R02739, EC 5.3.1.9). Catalysed by glucose-6-phosphate isomerase: pgi.

## Formaldehyde assimilation, ribulose monophosphate pathway (module M00345, partly present)
Step 1: D-Ribulose 5-phosphate + Formaldehyde <=> D-arabino-Hex-3-ulose 6-phosphate. Reaction R05338. No gene is listed for this step.
Step 2: D-arabino-Hex-3-ulose 6-phosphate <=> D-Fructose 6-phosphate. Reaction R05339. No gene is listed for this step.
Step 3: D-Fructose 6-phosphate => D-Fructose 1,6-bisphosphate. ATP + D-Fructose 6-phosphate <=> ADP + D-Fructose 1,6-bisphosphate (R00756, EC 2.7.1.11). Catalysed by 6-phosphofructokinase 1: SI82_04450.
Step 4: D-Fructose 1,6-bisphosphate <=> D-Glyceraldehyde 3-phosphate. D-Fructose 1,6-bisphosphate <=> Glycerone phosphate + D-Glyceraldehyde 3-phosphate (R01068, EC 4.1.2.13). Catalysed by fructose-bisphosphate aldolase, class II: SI82_01175, SI82_02250.

## Further reactions
  2-Dehydro-3-deoxy-6-phospho-D-gluconate <=> D-Glyceraldehyde 3-phosphate + Pyruvate (R05605, EC 4.1.2.14). Catalysed by 2-dehydro-3-deoxyphosphogluconate aldolase / (4S)-4-hydroxy-2-oxoglutarate aldolase: SI82_01240, SI82_03440.
  D-Ribose 5-phosphate <=> 5-Phospho-alpha-D-ribose 1-diphosphate. ATP + D-Ribose 5-phosphate <=> AMP + 5-Phospho-alpha-D-ribose 1-diphosphate (R01049, EC 2.7.6.1). Catalysed by ribose-phosphate pyrophosphokinase: SI82_05230, SI82_00255.
  2-Dehydro-3-deoxy-D-gluconate => 2-Dehydro-3-deoxy-6-phospho-D-gluconate. ATP + 2-Dehydro-3-deoxy-D-gluconate <=> ADP + 2-Dehydro-3-deoxy-6-phospho-D-gluconate (R01541, EC 2.7.1.45). Catalysed by 2-dehydro-3-deoxygluconokinase: SI82_01245, SI82_03430.
  D-Glyceraldehyde 3-phosphate => 3-Phospho-D-glycerate. D-Glyceraldehyde 3-phosphate + NADP+ + H2O <=> 3-Phospho-D-glycerate + NADPH + H+ (R01058, EC 1.2.1.9). Catalysed by glyceraldehyde-3-phosphate dehydrogenase (NADP+): SI82_03365.
  D-Fructose 1,6-bisphosphate => D-Fructose 6-phosphate. D-Fructose 1,6-bisphosphate + H2O <=> D-Fructose 6-phosphate + Orthophosphate (R00762, EC 3.1.3.11). Catalysed by fructose-1,6-bisphosphatase III: SI82_06305.
  alpha-D-Glucose 6-phosphate <=> beta-D-Fructose 6-phosphate (R02740, EC 5.3.1.9). Catalysed by glucose-6-phosphate isomerase: pgi.
  D-Ribose <=> D-Ribose 5-phosphate. ATP + D-Ribose <=> ADP + D-Ribose 5-phosphate (R01051, EC 2.7.1.15). Catalysed by ribokinase: SI82_02860.
  alpha-D-Ribose 1-phosphate <=> D-Ribose 5-phosphate (R01057, EC 5.4.2.2, 5.4.2.7). Catalysed by phosphoglucomutase: SI82_04735; phosphopentomutase: SI82_04205.
  2-Deoxy-D-ribose 1-phosphate <=> 2-Deoxy-D-ribose 5-phosphate (R02749, EC 5.4.2.7). Catalysed by phosphopentomutase: SI82_04205.
  2-Deoxy-D-ribose 5-phosphate <=> D-Glyceraldehyde 3-phosphate. 2-Deoxy-D-ribose 5-phosphate <=> D-Glyceraldehyde 3-phosphate + Acetaldehyde (R01066, EC 4.1.2.4). Catalysed by deoxyribose-phosphate aldolase: SI82_04695.
  Deoxyribose <=> 2-Deoxy-D-ribose 5-phosphate. 2-Deoxy-D-ribose 5-phosphate + ADP <=> Deoxyribose + ATP (R02750, EC 2.7.1.15). Catalysed by ribokinase: SI82_02860.

## Modules complete in this genome
  PRPP biosynthesis, ribose-5P => PRPP (M00005)
  Pentose phosphate pathway, non-oxidative phase, fructose-6P => ribose-5P (M00007)
